One subsystem of KM12_Zielinski_2017_core (PhysiCelldFBA/dfba_sbml_models), a genome-scale metabolic model of Homo sapiens: 38 reactions and 52 genes.
The model file names no subsystems; reactions are grouped by the subsystem or pathway that their identifiers have in BiGG, VMH, KEGG or MetaCyc, so a group may be only a fragment of its pathway.

1. L-alanine reversible transport via proton symport
   L-Alanine [extracellular space] + H+ [extracellular space] <=> L-Alanine [cytosol] + H+ [cytosol]
   Genes: SLC36A1

2. L-arginine transport in via sodium symport
   L-Arginine [extracellular space] + Sodium [extracellular space] <=> L-Arginine [cytosol] + Sodium [cytosol]
   Genes: SLC6A14

3. L-asparagine transport in via sodium symport
   L-Asparagine [extracellular space] + Sodium [extracellular space] <=> L-Asparagine [cytosol] + Sodium [cytosol]
   Genes: SLC6A14 or SLC38A4 or SLC38A2 or SLC38A1

4. choline, sodium cotransport
   Choline [extracellular space] + Sodium [extracellular space] <=> Choline [cytosol] + Sodium [cytosol]
   Genes: SLC5A7

5. citrate transport via sodium symport
   Citrate [extracellular space] + 2 Sodium [extracellular space] <=> Citrate [cytosol] + 2 Sodium [cytosol]
   Genes: SLC13A2

6. CO2 transporter via diffusion
   CO2 [extracellular space] <=> CO2 [cytosol]

7. L-glutamine reversible transport via sodium symport
   L-Glutamine [extracellular space] + Sodium [extracellular space] => L-Glutamine [cytosol] + Sodium [cytosol]
   Genes: SLC6A14 or SLC38A4 or SLC38A2 or SLC38A1

8. glycine reversible transport via proton symport
   Glycine [extracellular space] + H+ [extracellular space] <=> Glycine [cytosol] + H+ [cytosol]
   Genes: SLC36A1

9. glycine transport via sodium symport
   Glycine [extracellular space] + Sodium [extracellular space] => Glycine [cytosol] + Sodium [cytosol]
   Genes: SLC6A14 or SLC38A4 or SLC38A2 or SLC38A1

10. H2O transport via diffusion
   H2O [extracellular space] <=> H2O [cytosol]
   Genes: SLC5A1

11. L-isoleucine transport in via sodium symport
   L-Isoleucine [extracellular space] + Sodium [extracellular space] => L-Isoleucine [cytosol] + Sodium [cytosol]
   Genes: SLC6A14

12. L-lactate reversible transport via proton symport
   H+ [extracellular space] + L-Lactate [extracellular space] <=> H+ [cytosol] + L-Lactate [cytosol]
   Genes: SLC16A1 or SLC16A7 or SLC16A8 or SLC16A3

13. L-leucine transport in via sodium symport
   L-Leucine [extracellular space] + Sodium [extracellular space] => L-Leucine [cytosol] + Sodium [cytosol]
   Genes: SLC6A14 or SLC3A2 or SLC38A4 or SLC38A1 or SLC7A1 or SLC7A2 or SLC7A3

14. L-lysine transport in via sodium symport
   L-Lysine [extracellular space] + Sodium [extracellular space] => L-Lysine [cytosol] + Sodium [cytosol]
   Genes: SLC6A14 or SLC22A5

15. sodium transport (uniport)
   Sodium [extracellular space] => Sodium [cytosol]
   Genes: SLC5A3 or SLC5A5 or SLC5A1

16. sodium proton antiporter (H:NA is 1:1)
   Sodium [cytosol] + H+ [extracellular space] <=> H+ [cytosol] + Sodium [extracellular space]
   Genes: SLC9A2 or SLC9A3 or SLC9A4 or SLC9A5 or SLC9A1

17. Na+-K+-Cl- cotransport (NH4+)
   2 Chloride [extracellular space] + Sodium [extracellular space] + Ammonium [extracellular space] <=> 2 Chloride [cytosol] + Sodium [cytosol] + Ammonium [cytosol]
   Genes: SLC12A1 or SLC12A2

18. K+-Cl- cotransport
   Chloride [extracellular space] + potassium [extracellular space] <=> Chloride [cytosol] + potassium [cytosol]
   Genes: SLC12A5 or SLC12A4 or SLC12A6 or SLC12A7

19. Na+-K+-Cl- cotransport
   2 Chloride [extracellular space] + potassium [extracellular space] + Sodium [extracellular space] <=> 2 Chloride [cytosol] + potassium [cytosol] + Sodium [cytosol]
   Genes: SLC12A1 or SLC12A2

20. L-aspartate transport via Na, H symport and K antiport
   potassium [cytosol] + L-Aspartate [extracellular space] + H+ [extracellular space] + 3 Sodium [extracellular space] => L-Aspartate [cytosol] + H+ [cytosol] + 3 Sodium [cytosol] + potassium [extracellular space]
   Genes: SLC1A1 or SLC1A2 or SLC1A3 or SLC1A6 or SLC1A7

21. Diffusion of aspartate into blood
   L-Aspartate [cytosol] => L-Aspartate [extracellular space]

22. Na+/K+ exchanging ATPase, EC 3.6.3.9
   ATP [cytosol] + H2O [cytosol] + Sodium [cytosol] + potassium [extracellular space] => ADP [cytosol] + H+ [cytosol] + potassium [cytosol] + Phosphate [cytosol] + Sodium [extracellular space]
   Genes: (ATP1B1 and ATP1A3) or (ATP1A2 and ATP1B4) or (ATP1B3 and ATP1A1) or (ATP1B1 and ATP1A4) or (ATP1B2 and ATP1A3) or (ATP1B2 and ATP1A1) or (ATP1B2 and ATP1A2) or (ATP1B1 and ATP1A1) or (ATP1B4 and ATP1A1) or (ATP1A4 and ATP1B4) or (ATP1B1 and ATP1A2)

23. Glutamate transport via Na, H symport and K antiport
   potassium [cytosol] + L-Glutamate [extracellular space] + H+ [extracellular space] + 3 Sodium [extracellular space] => L-Glutamate [cytosol] + H+ [cytosol] + 3 Sodium [cytosol] + potassium [extracellular space]
   Genes: SLC1A1 or SLC1A2 or SLC1A3 or SLC1A6 or SLC1A7

24. L-glutamate secretion via secretory vesicle (ATP driven), EC 3.6.3.21
   ATP [cytosol] + L-Glutamate [cytosol] + H2O [cytosol] => ADP [cytosol] + H+ [cytosol] + Phosphate [cytosol] + L-Glutamate [extracellular space]
   Genes: SLC17A6 or SLC17A7 or SLC17A8

25. o2 transport (diffusion)
   O2 [extracellular space] <=> O2 [cytosol]

26. L-phenylalanine transport in via sodium symport
   Sodium [extracellular space] + L-Phenylalanine [extracellular space] => Sodium [cytosol] + L-Phenylalanine [cytosol]
   Genes: SLC6A14 or SLC38A4 or SLC38A2 or SLC38A1 or SLC7A1 or SLC7A2 or SLC7A3

27. phosphate mitochondrial transport via proton symport
   2 H+ [cytosol] + Phosphate [cytosol] <=> 2 H+ [mitochondrion] + Phosphate [mitochondrion]

28. phosphate transport in/out via Na+ symporter
   1.5 Sodium [extracellular space] + Phosphate [extracellular space] <=> 1.5 Sodium [cytosol] + Phosphate [cytosol]
   Genes: SLC20A1 or SLC20A2

29. L-proline reversible transport via proton symport
   H+ [extracellular space] + L-Proline [extracellular space] <=> H+ [cytosol] + L-Proline [cytosol]
   Genes: SLC36A1

30. Na+/Proline-L symporter
   Sodium [extracellular space] + L-Proline [extracellular space] => Sodium [cytosol] + L-Proline [cytosol]
   Genes: SLC38A4 or SLC38A2 or SLC38A1

31. L-serine via sodium symport
   Sodium [extracellular space] + L-Serine [extracellular space] <=> Sodium [cytosol] + L-Serine [cytosol]
   Genes: SLC6A14 or SLC38A4 or SLC38A2 or SLC38A1

32. L-threonine  via sodium symport
   Sodium [extracellular space] + L-Threonine [extracellular space] => Sodium [cytosol] + L-Threonine [cytosol]
   Genes: SLC6A14 or SLC38A2 or SLC38A1

33. L-tryptophan transport in via sodium symport
   Sodium [extracellular space] + L-Tryptophan [extracellular space] => Sodium [cytosol] + L-Tryptophan [cytosol]
   Genes: SLC6A14

34. L-tyrosine transport in via sodium symport
   Sodium [extracellular space] + L-Tyrosine [extracellular space] => Sodium [cytosol] + L-Tyrosine [cytosol]
   Genes: SLC6A14

35. Urea transport via facilitate diffusion
   Urea [extracellular space] <=> Urea [cytosol]
   Genes: SLC14A1 or SLC14A2 or SLC5A5 or SLC5A1

36. L-valine transport in via sodium symport
   Sodium [extracellular space] + L-Valine [extracellular space] => Sodium [cytosol] + L-Valine [cytosol]
   Genes: SLC6A14

37. chloride transport via bicarbonate countertransport (2:1)
   Bicarbonate [cytosol] + 2 Chloride [extracellular space] => 2 Chloride [cytosol] + Bicarbonate [extracellular space]
   Genes: SLC26A6 or SLC26A6 or SLC26A6

38. bicarbonate transport (Na/HCO3 cotransport)
   Bicarbonate [extracellular space] + Sodium [extracellular space] <=> Bicarbonate [cytosol] + Sodium [cytosol]
   Genes: SLC4A7

Genes: SLC36A1, SLC6A14, SLC38A4, SLC38A2, SLC38A1, SLC1A1, SLC1A2, SLC1A3, SLC1A6, SLC1A7, SLC5A7, SLC13A2, SLC26A6, SLC17A6, SLC17A7, SLC17A8, SLC5A1, SLC4A7, SLC12A5, SLC12A4, SLC12A6, SLC12A7, SLC16A1, SLC16A7, SLC16A8, SLC16A3, SLC3A2, SLC7A1, SLC7A2, SLC7A3, SLC22A5, SLC5A3, SLC5A5, SLC9A2, SLC9A3, SLC9A4, SLC9A5, SLC9A1, SLC12A1, SLC12A2, ATP1B1, ATP1A3, ATP1A2, ATP1B4, ATP1B3, ATP1A1, ATP1A4, ATP1B2, SLC20A1, SLC20A2, SLC14A1, SLC14A2

Subsystem: Transport, extracellular